S79_minglc_871_04-11-2021 (andreas-wagner-uzh/community-assembly-2022): Cysteine and methionine metabolism
Organism: an organism or community that the file does not name
7 reactions.
The model file names no subsystems; reactions are grouped by the subsystem or pathway that their identifiers have in BiGG, VMH, KEGG or MetaCyc, so a group may be only a fragment of its pathway.

1. L-Cysteine:2-oxoglutarate aminotransferase
   2-Oxoglutarate + L-Cysteine <=> L-Glutamate + mercppyr  (cytosol)

2. 3-Mercaptopyruvate:cyanide sulfurtransferase
   Sulfite + mercppyr => Pyruvate + H+ + tsul  (cytosol)

3. L-Methionine:oxygen oxidoreductase (deaminating)
   NH3 + H2O2 + 4-methylthio 2-oxobutyrate => H2O + O2 + L-Methionine  (cytosol)

4. Beta-cystathionase
   H2O + (2R)-2-azaniumyl-4-{[(2R)-2-azaniumyl-2-carboxylatoethyl]sulfanyl}butanoate => NH3 + Pyruvate + Homocysteine  (cytosol)

5. L-cysteate bisulfite-lyase (deaminating)
   H2O + L-Cysteate => NH3 + Pyruvate + H+ + Sulfite  (cytosol)

6. Acetyl-CoA:L-homoserine O-acetyltransferase
   Acetyl-CoA + hom-L => CoA + O-Acetyl-L-homoserine  (cytosol)

7. 3-SULFINYL-PYRUVATE-SPON-RXN
   H2O + 3-Sulfinopyruvate => Pyruvate + Sulfite  (cytosol)